One subsystem of UO_31 (SysBioChalmers/EnzymeConstrained_humanModels), a genome-scale metabolic model of Homo sapiens: 58 reactions and 55 genes.

reaction | equation | compartment | EC | gene rule | PMID
HMR_4214 | O2 + tryptophan → L-formylkynurenine | cytosol | 1.13.11.11, 1.13.11.52 | IDO1 | 10564724, 446865, 7514170
HMR_4216 | H2O + L-formylkynurenine → formate + H+ + kynurenine | cytosol | 3.5.1.49, 3.5.1.9 | AFMID | -
HMR_4222 | 4-hydroxy-2-quinolinecarboxylic acid + glutamate + H2O ⇌ AKG + kynurenine | cytosol | 2.6.1.7 | AADAT or KYAT3 or KYAT1 | 10756023
HMR_4244 | 3-hydroxy-L-kynurenine + AKG → 4-(2-amino-3-hydroxyphenyl)-2,4-dioxobutanoate + glutamate | cytosol | 2.6.1.7 | AADAT or KYAT3 or KYAT1 | 1017797
HMR_4246 | 3-hydroxy-L-kynurenine + AKG ⇌ glutamate + H2O + xanthurenate | cytosol | 2.6.1.7 | AADAT or KYAT3 or KYAT1 | 10559215, 8908429
HMR_6725 | AKG + phenylalanine ⇌ glutamate + phenylpyruvate | cytosol | 2.6.1.1, 2.6.1.5, 2.6.1.57 | GOT1 or GOT2 | -
HMR_6768 | AKG + tyrosine → 4-hydroxyphenylpyruvate + glutamate | cytosol | 2.6.1.1, 2.6.1.5, 2.6.1.57 | GOT1 or GOT2 | 15865, 3207426, 4396841, 7719646, 7999802
HMR_4224 | H2O + kynurenine → alanine + anthranilate + H+ | cytosol | 3.7.1.3 | KYNU | 12850267, 2243296, 2732805, 377059, 501446, 6027578, 6466295
HMR_4218 | H2O + L-formylkynurenine → alanine + formylanthranilate + H+ | cytosol | 3.7.1.3 | KYNU | 11354681, 162555, 17334708, 1772066
HMR_4219 | formylanthranilate + H2O → anthranilate + formate + H+ | cytosol | 3.5.1.9 | AFMID | 4140137, 4190298
HMR_4225 | 3-hydroxy-L-kynurenine + H2O → 3-hydroxyanthranilate + alanine | cytosol | 3.7.1.3 | KYNU | -
HMR_4242 | glutaryl-CoA + H+ + ubiquinone → CO2 + crotonyl-CoA + ubiquinol | mitochondria | 1.3.8.6 | GCDH | 3081514
HMR_4243 | FAD + glutaryl-CoA + H+ → CO2 + crotonyl-CoA + FADH2 | mitochondria | 1.3.8.6 | GCDH | -
HMR_6713 | H2O + O2 + tryptamine → H+ + H2O2 + indole-3-acetaldehyde + NH3 | cytosol | 1.4.3.4, 1.4.3.22 | AOC1 | -
HMR_6714 | H2O + indole-3-acetaldehyde + NAD+ → 2 H+ + indoleacetate + NADH | cytosol | 1.2.1.3 | ALDH3A2 or ALDH2 or ALDH1B1 or ALDH9A1 or ALDH7A1 | -
HMR_6716 | 5-hydroxy-L-tryptophan + O2 → 5-hydroxy-N-formylkynurenine | cytosol | 1.13.11.52 | IDO1 | -
HMR_6717 | 5-hydroxy-N-formylkynurenine + H2O → 5-hydroxykynurenine + formate + H+ | cytosol | 3.5.1.9 | AFMID | -
HMR_6734 | H2O + salsolinol ⇌ acetaldehyde + dopamine | cytosol | - | - | 8891913, 10556560
HMR_6758 | dopamine + H2O + O2 → 3,4-dihydroxyphenylacetaldehyde + H+ + H2O2 + NH3 | cytosol | 1.4.3.4, 1.4.3.6, 1.4.3.21, 1.4.3.22 | AOC1 | -
HMR_6760 | 3,4-dihydroxyphenylacetaldehyde + H2O + NAD+ → 3,4-dihydroxyphenylacetate + 2 H+ + NADH | cytosol | 1.2.1.5 | ALDH3B1 or ALDH1A3 | -
HMR_6762 | 3,4-dihydroxyphenylacetate + SAM → H+ + homovanillate + SAH | cytosol | 2.1.1.6 | COMT or LRRC51 | -
HMR_6761 | 3,4-dihydroxyphenylacetaldehyde + H2O + NADP+ → 3,4-dihydroxyphenylacetate + 2 H+ + NADPH | cytosol | 1.2.1.5 | ALDH3B1 or ALDH1A3 | -
HMR_6763 | dopamine + SAM → 3-methoxytyramine + H+ + SAH | cytosol | 2.1.1.6 | COMT or LRRC51 | -
HMR_6764 | 3-methoxytyramine + H2O + O2 → 3-methoxy-4-hydroxyphenylacetaldehyde + H+ + H2O2 + NH3 | cytosol | 1.4.3.4 | MAOB | -
HMR_6766 | 3-methoxy-4-hydroxyphenylacetaldehyde + H2O + NAD+ → 2 H+ + homovanillate + NADH | cytosol | 1.2.1.5 | ALDH3B1 or ALDH1A3 | 17379813, 18621017
HMR_6767 | 3-methoxy-4-hydroxyphenylacetaldehyde + H2O + NADP+ → 2 H+ + homovanillate + NADPH | cytosol | 1.2.1.5 | ALDH3B1 or ALDH1A3 | 1898068
HMR_6808 | dopamine + H2O2 → dopamine-O-quinone + 2 H2O | cytosol | 1.11.1.7 | PRDX6 or PXDN | 9164836
HMR_6811 | 5-S-glutathionyl-dopamine ⇌ dopamine-O-quinone + GSH | cytosol | 2.5.1.18 | MGST1 or GSTO2 or GSTP1 or MGST2 or GSTZ1 or GSTT2B or GSTM3 or MGST3 or GSTO1 or GSTM4 or GSTA4 or GSTK1 or GSTM2 | 9164836, 10903891
HMR_6813 | dopamine-O-quinone + H2O2 → dopaminochrome + H+ + 2 H2O | cytosol | 1.11.1.7, 1.11.1.8, 1.11.2.2 | PRDX6 | -
HMR_6817 | dopaminochrome + H+ + NADPH ⇌ leukoaminochrome + NADP+ | cytosol | 1.6.5.5 | CRYZ | 9164836
HMR_6883 | 5-S-glutathionyl-L-dopa ⇌ GSH + L-dopaquinone | cytosol | 2.5.1.18 | MGST1 or GSTO2 or GSTP1 or MGST2 or GSTZ1 or GSTT2B or GSTM3 or MGST3 or GSTO1 or GSTM4 or GSTA4 or GSTK1 or GSTM2 | 10903891
HMR 6876 | 2-carboxy-2,3-dihydro-5,6-dihydroxyindole + L-dopaquinone ⇌ L-dopa + L-dopachrome | cytosol | - | - | 11744399
HMR_6730 | L-dopa + SAM → 3-O-methyldopa + H+ + SAH | cytosol | 2.1.1.6 | COMT or LRRC51 | 12075857
HMR_6736 | salsolinol + SAM → H+ + N-methylsalsolinol + SAH | cytosol | 2.1.1.6 | COMT or LRRC51 | 10556560, 8891913
HMR_6746 | adrenaline + SAM → H+ + L-metanephrine + SAH | cytosol | 2.1.1.6 | COMT or LRRC51 | -
HMR_6750 | noradrenaline + SAM → H+ + normetanephrine + SAH | cytosol | 2.1.1.6 | COMT or LRRC51 | -
HMR_6751 | H2O + normetanephrine + O2 → 3-methoxy-4-hydroxyphenylglycolaldehyde + H+ + H2O2 + NH3 | cytosol | 1.4.3.4 | MAOB | -
HMR_6748 | 3-methoxy-4-hydroxyphenylglycolaldehyde + H2O + NAD+ → 2 H+ + NADH + vanillylmandelate | cytosol | 1.2.1.5 | ALDH3B1 or ALDH1A3 | 17379813, 18621017
Catechol O-Methyltransferase | 3,4-dihydroxymandelate + SAM ⇌ H+ + SAH + vanillylmandelate | cytosol | 2.1.1.6 | COMT or LRRC51 | -
HMR_6749 | 3-methoxy-4-hydroxyphenylglycolaldehyde + H2O + NADP+ → 2 H+ + NADPH + vanillylmandelate | cytosol | 1.2.1.5 | ALDH3B1 or ALDH1A3 | 17379813, 18621017
HMR_6753 | 3,4-dihydroxymandelaldehyde + H2O + NAD+ → 3,4-dihydroxymandelate + 2 H+ + NADH | cytosol | 1.2.1.5 | ALDH3B1 or ALDH1A3 | 10424772, 11958479, 3466164
HMR_6754 | 3,4-dihydroxymandelaldehyde + H2O + NADP+ → 3,4-dihydroxymandelate + 2 H+ + NADPH | cytosol | 1.2.1.5 | ALDH3B1 or ALDH1A3 | 11790142, 12604221
HMR_6756 | 3,4-dihydroxymandelaldehyde + H+ + NADH ⇌ 3,4-dihydroxyphenylethyleneglycol + NAD+ | cytosol | 1.1.1.1 | ADHFE1 or ADH5 | -
HMR_6770 | H2O + O2 + tyrosine → 4-hydroxyphenylpyruvate + H+ + H2O2 + NH3 | cytosol | 1.4.3.2 | IL4I1 | 15865, 3207426, 4396841, 7719646, 7999802
HMR_6774 | homogentisate + O2 → 4-maleylacetoacetate + H+ | cytosol | 1.13.11.5 | HGD | 7705358, 9244427
HMR_6776 | 4-maleylacetoacetate → fumarylacetoacetate | cytosol | 5.2.1.2 | GSTZ1 | -
HMR_6778 | fumarylacetoacetate + H2O → acetoacetate + fumarate + H+ | cytosol | 3.7.1.2 | FAH | 8364576
HMR_6789 | H2O + O2 + tyramine → 4-hydroxyphenylacetaldehyde + H+ + H2O2 + NH3 | cytosol | 1.4.3.4, 1.4.3.21 | AOC1 | -
HMR_6790 | 4-hydroxyphenylacetaldehyde + H2O + NAD+ → 4-hydroxyphenylacetate + 2 H+ + NADH | cytosol | 1.2.1.5 | ALDH3B1 or ALDH1A3 | -
HMR_6791 | 4-hydroxyphenylacetaldehyde + H2O + NADP+ → 4-hydroxyphenylacetate + 2 H+ + NADPH | cytosol | 1.2.1.5 | ALDH3B1 or ALDH1A3 | -
HMR 6838 | PAPS + reverse triiodthyronine → 3,5,3-triiodothyronine-4-sulfate + H+ + PAP | cytosol | 2.8.2.- | SULT1C2 | 10199779, 9463486, 8767510, 11397879, 12039030
L-Phenylalanine:Oxygen Oxidoreductase (Decarboxylating) | O2 + phenylalanine → 2-phenylacetamide + CO2 + H2O | cytosol | 1.11.1.7 | PRDX6 or PXDN | -
HMR_6829 | 3,3-diiodo-L-thyronine + PAPS → 3,3-diiodo-L-thyronine-4-O-sulfate + H+ + PAP | cytosol | 2.8.2.- | NDST1 or UST or CHST10 or SULT4A1 or HS6ST1 or CHST7 or HS2ST1 or CHST9 or NDST2 or HS6ST2 or CHST2 or GAL3ST4 or SULT1C2 | 10199779, 9463486, 8767510, 11397879, 12039030
HMR_6831 | 3,3-diiodo-L-thyronine-4-O-sulfate + H2O → 3,3-diiodo-L-thyronine + H+ + sulfate | cytosol | 3.1.6.2 | STS | 8767510, 2765556, 7263841, 11861502, 3988241
HMR 6844 | 3,5-diiodo-L-thyronine + PAPS → 3,5-diiodo-L-thyronine-4-O-sulfate + H+ + PAP | cytosol | 2.8.2.- | SULT1C2 | 10199779, 9463486, 8767510, 11397879, 12039030
HMR_6845 | 3,5-diiodo-L-thyronine-4-O-sulfate + H2O → 3,5-diiodo-L-thyronine + H+ + sulfate | cytosol | 3.1.6.2 | STS | 3988241, 8767510, 2765556, 7263841, 11861502
HMR 6850 | 3-monoiodo-L-thyronine + PAPS → 3-monoiodo-L-thyronine-4-O-sulfate + H+ + PAP | cytosol | 2.8.2.- | SULT1C2 | 10199779, 9463486, 8767510, 11397879, 12039030
HMR_6851 | 3-monoiodo-L-thyronine-4-O-sulfate + H2O → 3-monoiodo-L-thyronine + H+ + sulfate | cytosol | 3.1.6.2 | STS | 3988241, 8767510, 2765556, 7263841, 11861502

Subsystem: Phenylalanine, tyrosine and tryptophan biosynthesis